EMBL GEMs Fusobacterium ulcerans ATCC 49185: Alanine and Aspartate Metabolism
Organism: Fusobacterium ulcerans ATCC 49185
9 reactions and 14 genes.
The model file names no subsystems; reactions are grouped by the subsystem or pathway that their identifiers have in BiGG, VMH, KEGG or MetaCyc, so a group may be only a fragment of its pathway.

1. Alanine racemase, EC 5.1.1.1
   L-Alanine <-> D-Alanine  (cytosol)
   Genes: C4N20_RS12230 or WP_005977334.1 or alr

2. L-alanine transaminase, EC 2.6.1.2
   2-Oxoglutarate + L-Alanine <-> L-Glutamate + Pyruvate  (cytosol)
   Genes: C4N20_RS11635

3. Aspartate transaminase, EC 2.6.1.1
   2-Oxoglutarate + L-Aspartate <-> L-Glutamate + Oxaloacetate  (cytosol)
   Genes: C4N20_RS11355 or C4N20_RS11635 or pdxR or C4N20_RS15430 or C4N20_RS01070 or C4N20_RS07195

4. E L-alanine-alpha-keto acid aminotransferase, EC 2.6.1.12
   L-Alanine + Oxaloacetate <-> L-Aspartate + Pyruvate  (cytosol)
   Genes: C4N20_RS01070

5. Asparagine synthetase, EC 6.3.1.1
   L-Aspartate + ATP + Ammonium -> AMP + L-Asparagine + H+ + Diphosphate  (cytosol)
   Genes: asnA

6. L-asparaginase, EC 3.5.1.38
   L-Asparagine + H2O -> L-Aspartate + Ammonium  (cytosol)
   Genes: WP_005977369.1 or C4N20_RS06020

7. L-aspartate oxidase, EC 1.4.3.2
   L-Aspartate + H2O + O2 -> Hydrogen peroxide + Ammonium + Oxaloacetate  (cytosol)
   Genes: C4N20_RS09155

8. L-aspartase, EC 4.3.1.1
   L-Aspartate -> Fumarate + Ammonium  (cytosol)
   Genes: C4N20_RS14360

9. L-asparaginase, EC 3.5.1.38
   L-Asparagine + H2O -> L-Aspartate + Ammonium  (periplasm)
   Genes: WP_005977369.1

Genes: C4N20_RS12230, WP_005977334.1, alr, C4N20_RS11635, WP_005977369.1, C4N20_RS06020, asnA, C4N20_RS09155, C4N20_RS14360, C4N20_RS11355, pdxR, C4N20_RS15430, C4N20_RS01070, C4N20_RS07195